De Novo Triacylglycerol Biosynthesis TG(21:0/i-20:0/22:0) (SMP0035905, PW036807)

Organism: Homo sapiens
Category: Metabolic

Reactions and transport:
1. NADH + Dihydroxyacetone phosphate + Hydrogen Ion => NAD + Glycerol 3-phosphate; enzyme: Glycerol-3-phosphate dehydrogenase [NAD(+)], cytoplasmic (GPD1)
2. Heneicosanoyl-CoA + Glycerol 3-phosphate => Coenzyme A + LPA(21:0/0:0); enzyme: Glycerol-3-phosphate acyltransferase 1, mitochondrial (GPAM)
3. LPA(21:0/0:0) + Isoeicosanoyl-CoA => Coenzyme A + PA(21:0/i-20:0); enzyme: 1-acyl-sn-glycerol-3-phosphate acyltransferase alpha (AGPAT1)
4. Water + PA(21:0/i-20:0) => DG(21:0/i-20:0/0:0) + Phosphate; enzyme: Phosphatidate phosphatase LPIN1 (LPIN1)
5. Docosanoyl-CoA + DG(21:0/i-20:0/0:0) => Coenzyme A + TG(21:0/i-20:0/22:0); enzyme: Diacylglycerol O-acyltransferase 1 (DGAT1)

Linked pathways:
Glycolysis via Dihydroxyacetone phosphate

Proteins:
Glycerol-3-phosphate acyltransferase 1, mitochondrial (GPAM, Q9HCL2); Glycerol-3-phosphate dehydrogenase [NAD(+)], cytoplasmic (GPD1, P21695); 1-acyl-sn-glycerol-3-phosphate acyltransferase alpha (AGPAT1, Q99943); Diacylglycerol O-acyltransferase 1 (DGAT1, O75907); Phosphatidate phosphatase LPIN1 (LPIN1, Q14693)

Metabolites:
Coenzyme A; DG(21:0/i-20:0/0:0); Dihydroxyacetone phosphate; Docosanoyl-CoA; Glycerol 3-phosphate; Heneicosanoyl-CoA; Hydrogen Ion; Isoeicosanoyl-CoA; LPA(21:0/0:0); NAD; NADH; PA(21:0/i-20:0); Phosphate; TG(21:0/i-20:0/22:0); Water

Description:
A triglyceride (TG, triacylglycerol, TAG, or triacylglyceride) is an ester derived from glycerol and three fatty acids. Triglycerides are the main constituents of body fat in humans and other animals, as well as vegetable fat. They are also present in the blood to enable the bidirectional transference of adipose fat and blood glucose from the liver, and are a major component of human skin oils. (Wikipedia) De novo biosynthesis of triglycerides is also known as the phosphatidic acid pathway, and it is mainly associated with the liver and adipose tissue. All membrane-localized enzymes are coloured dark green in the image. First, dihydroxyacetone phosphate (or glycerone phosphate) from glycolysis is used by the cytosolic enzyme glycerol-3-phosphate dehydrogenase [NAD(+)] to synthesize sn-glycerol 3-phosphate. Second, the mitochondrial outer membrane enzyme glycerol-3-phosphate acyltransferase esterifies an acyl-group to the sn-1 position of sn-glycerol 3-phosphate to form 1-acyl-sn-glycerol 3-phosphate (lysophosphatidic acid or LPA). The next three steps are localized to the endoplasmic reticulum membrane. The enzyme 1-acyl-sn-glycerol-3-phosphate acyltransferase converts LPA into phosphatidic acid (1,2-diacyl-sn-glycerol 3-phosphate) by esterifying an acyl-group to the sn-2 position of the glycerol backbone. Next, magnesium-dependent phosphatidate phosphatase catalyzes the conversion of phosphatidic acid into diacylglycerol. Last, the enzyme diacylglycerol O-acyltransferase synthesizes triacylglycerol from diacylglycerol and a fatty acyl-CoA.

References:
PMID 18238778, PMID 21873652, PMID 16214399, PMID 8944226, PMID 24549054, PMID 7772607, PMID 14702039, PMID 17974005